# Sulfur metabolism - Staphylococcus aureus subsp. aureus Mu50 (MRSA/VISA)
KEGG pathway sav00920
Organism: Staphylococcus aureus subsp. aureus Mu50 (MRSA/VISA) (Prokaryotes > Bacteria > Bacilli > Staphylococcus)
Genes are placed on KEGG's reference pathway by orthology. The organism may not use every step.
Class: Metabolism > Energy metabolism

Sulfur is an essential element for life and the metabolism of organic sulfur compounds plays an important role in the global sulfur cycle. Sulfur occurs in various oxidation states ranging from +6 in sulfate to -2 in sulfide (H2S). Sulfate reduction can occur in both an energy consuming assimilatory pathway and an energy producing dissimilatory pathway. The assimilatory pathway, which is found in a wide range of organisms, produces reduced sulfur compounds for the biosynthesis of S-containing amino acids and does not lead to direct excretion of sulfide. In the dissimilatory pathway, which is restricted to obligatory anaerobic bacterial and archaeal lineages, sulfate (or sulfur) is the terminal electron acceptor of the respiratory chain producing large quantities of inorganic sulfide. Both pathways start from the activation of sulfate by reaction with ATP to form adenylyl sulfate (APS). In the assimilatory pathway APS is converted to 3'-phosphoadenylyl sulfate (PAPS) and then reduced to sulfite, and sulfite is further reduced to sulfide by the assimilatory sulfite reductase. In the dissimilatory pathway APS is directly reduced to sulfite, and sulfite is further reduced to sulfide by the dissimilatory sulfite reductase. The capacity for oxidation of sulfur is quite widespread among bacteria and archaea, comprising phototrophs and chemolithoautotrophs. The SOX (sulfur-oxidation) system is a well-known sulfur oxidation pathway and is found in both photosynthetic and non-photosynthetic sulfur-oxidizing bacteria. Green sulfur bacteria and purple sulfur bacteria carry out anoxygenic photosynthesis with reduced sulfur compounds such as sulfide and elemental sulfur, as well as thiosulfate (in some species with the SOX system), as the electron donor for photoautotrophic growth. In some chemolithoautotrophic sulfur oxidizers (such as Thiobacillus denitrificans), it has been suggested that dissimilatory sulfur reduction enzymes operate in the reverse direction, forming a sulfur oxidation pathway from sulfite to APS and then to sulfate.

Cysteine biosynthesis, serine => cysteine (module M00021, complete in this genome):
(1) L-Serine => O-Acetyl-L-serine. L-Serine + Acetyl-CoA <=> O-Acetyl-L-serine + CoA (R00586, EC 2.3.1.30). Catalysed by serine O-acetyltransferase: cysE (SAV0529).
(2) O-Acetyl-L-serine + Hydrogen sulfide => L-Cysteine. O-Acetyl-L-serine + Hydrogen sulfide <=> L-Cysteine + Acetate (R00897, EC 2.5.1.47). Catalysed by cysteine synthase: cysK (SAV0513).

Further reactions:
* Sulfite <=> Hydrogen sulfide. Hydrogen sulfide + 3 NADP+ + 3 H2O <=> Sulfite + 3 NADPH + 3 H+ (R00858, EC 1.8.1.2). Catalysed by sulfite reductase (NADPH) flavoprotein alpha-component: SAV2620.
* 3'-Phosphoadenylyl sulfate => Adenylyl sulfate. 3'-Phosphoadenylyl sulfate + H2O <=> Adenylyl sulfate + Orthophosphate (R00508, EC 3.1.3.7). Catalysed by bifunctional oligoribonuclease and PAP phosphatase NrnA: SAV1704.
* O-Succinyl-L-homoserine + Hydrogen sulfide => Succinate + L-Homocysteine. O-Succinyl-L-homoserine + Hydrogen sulfide <=> L-Homocysteine + Succinate (R01288, EC 2.5.1.48). Catalysed by cystathionine gamma-synthase: SAV0359.
* L-Homocysteine => Hydrogen sulfide. L-Homocysteine + H2O <=> Hydrogen sulfide + Ammonia + 2-Oxobutanoate (R01283, EC 4.4.1.2). Catalysed by cystathionine gamma-lyase / homocysteine desulfhydrase: yrhB (SAV0460).
* Hydrogen sulfide => Polysulfide. n Hydrogen sulfide + n Quinone <=> Polysulfide + n Hydroquinone (R10152, EC 1.8.5.4). Catalysed by sulfide:quinone oxidoreductase: SAV0088.
* L-Homoserine => O-Succinyl-L-homoserine. Succinyl-CoA + L-Homoserine <=> CoA + O-Succinyl-L-homoserine (R01777, EC 2.3.1.46). Catalysed by homoserine O-acetyltransferase/O-succinyltransferase: SAV0012.
* Alkanesulfonate => Sulfite. Alkanesulfonate + Reduced FMN + Oxygen <=> Aldehyde + FMN + Sulfite + H2O (R07210, EC 1.14.14.5). Catalysed by FMN reductase: SAV0340.
* Methanesulfonic acid => Sulfite. Methanesulfonic acid + Reduced FMN + Oxygen <=> FMN + Sulfite + H2O + Formaldehyde (R10206, EC 1.14.14.34, 1.14.14.5). Catalysed by FMN reductase: SAV0340.

Modules complete in this genome:
* Cysteine biosynthesis, serine => cysteine (M00021)
